One subsystem of 1768.39 (emmamglass/ProbioticsAndWomensHealth), a genome-scale metabolic model of Mycobacterium kansasii: 12 reactions and 8 genes.
The model file names no subsystems; reactions are grouped by the subsystem or pathway that their identifiers have in BiGG, VMH, KEGG or MetaCyc, so a group may be only a fragment of its pathway.
Gene identifiers with a prefix, such as rhj:HZY79_12550, appear to be sequence matches in KEGG and can belong to other species.

reaction | equation | compartment | EC | gene rule | PMID
NAD-dependent threonine 4-phosphate dehydrogenase | 4-(Phosphonooxy)-threonine + NAD <-> 2-Amino-3-oxo-4-phosphonooxybutyrate + NADH + H+ | cytosol | 1.1.1.262 | rhj:HZY79_12550 | -
rxn05116 | H+ + 2-Amino-3-oxo-4-phosphonooxybutyrate -> 3-Amino-2-oxopropyl phosphate + CO2 | cytosol | - | rhj:HZY79_12550 | -
2.7.1.35 (Plastidal) | Pyridoxol + ATP <-> Pyridoxine phosphate + ADP + H+ | cytosol | 2.7.1.-, 2.7.1.35 | rsk:RSKD131_0231 | -
1.4.3.5 (Plastidal) | O2 + Pyridoxine phosphate -> Pyridoxal phosphate + H2O2 | cytosol | 1.4.3.5 | mkn:MKAN_25000 or mkn:MKAN_09400 | -
Rxnbwi-11.D | Pyridoxal + ATP <-> Pyridoxal phosphate + ADP + H+ | cytosol | 2.7.1.35 | rsk:RSKD131_0231 | -
2.7.1.35 (Plastidal) | PM + ATP <-> Pyridoxamine phosphate + ADP + H+ | cytosol | 2.7.1.35 | rsk:RSKD131_0231 | -
1.4.3.5 (Plastidal) | H2O + O2 + Pyridoxamine phosphate -> NH3 + Pyridoxal phosphate + H2O2 | cytosol | 1.4.3.5 | mkn:MKAN_25000 or mkn:MKAN_09400 | -
Pyridoxine:oxygen oxidoreductase (deaminating) | O2 + Pyridoxol -> H2O2 + Pyridoxal | cytosol | 1.1.3.12, 1.4.3.5 | mkn:MKAN_25000 or mkn:MKAN_09400 | -
PYRIDOXINE-4-DEHYDROGENASE-RXN | NADP + Pyridoxol <-> NADPH + H+ + Pyridoxal | cytosol | 1.1.1.65 | rru:Rru_A1059 or mkn:MKAN_26020 | -
Pyridoxamine:oxygen oxidoreductase (deaminating) | PM + H2O + O2 -> NH3 + H2O2 + Pyridoxal | cytosol | 1.4.3.5 | mkn:MKAN_25000 or mkn:MKAN_09400 | -
O-Phospho-4-hydroxy-L-threonine:2-oxoglutarate aminotransferase | 4-(Phosphonooxy)-threonine + 2-Oxoglutarate <-> 2-Oxo-3-hydroxy-4-phosphobutanoate + L-Glutamate | cytosol | 2.6.1.52 | mkn:MKAN_09440 | -
O-Phospho-4-hydroxy-L-threonine phospho-lyase (adding water) | H2O + 4-(Phosphonooxy)-threonine -> 4-Hydroxy-L-threonine + Phosphate | cytosol | 4.2.3.1 | mkn:MKAN_06410 | -

Genes: rhj:HZY79_12550, rsk:RSKD131_0231, mkn:MKAN_25000, mkn:MKAN_09400, mkn:MKAN_09440, mkn:MKAN_06410, rru:Rru_A1059, mkn:MKAN_26020

Subsystem: Vitamin B6 metabolism